Pseudomonas_aeruginosa_UCBPP-PA14_SEED_model (liaochen1988/Source_code_for_Pseudomonas_Metabolomics_Paper): Naphthalene degradation
Organism: Pseudomonas aeruginosa
7 reactions and 6 genes.
The model file names no subsystems; reactions are grouped by the subsystem or pathway that their identifiers have in BiGG, VMH, KEGG or MetaCyc, so a group may be only a fragment of its pathway.

- H2O + NAD + 3-Methylsalicylaldehyde <=> NADH + 2 H+ + 3-Methylsalicylate in the cytosol_0. rxn04723 (EC 1.2.1.-), encoded by fig|287.6656.peg.1967.
- NAD + (2-Naphthyl)methanol <=> NADH + H+ + 2-Naphthaldehyde in the cytosol_0. 2 naphthylmethanol NAD oxidoreductase (EC 1.1.1.1), encoded by fig|287.6656.peg.5730 or fig|287.6656.peg.2928 or fig|287.6656.peg.5978 or fig|287.6656.peg.3231 or fig|287.6656.peg.4141.
- H2O + NAD + 2-Naphthaldehyde <=> NADH + 2 H+ + 2-Naphthoic acid in the cytosol_0. rxn04737 (EC 1.2.1.-), encoded by fig|287.6656.peg.1967.
- H2O + NAD + Salicylaldehyde <=> NADH + 2 H+ + SALC in the cytosol_0. salicylaldehyde:NAD+ oxidoreductase (EC 1.2.1.-, 1.2.1.65), encoded by fig|287.6656.peg.1967.
- NAD + 1-Naphthalenemethanol <=> NADH + H+ + 1-Naphthaldehyde in the cytosol_0. 1 hydroxymethylnaphthalene NAD oxidoreductase (EC 1.1.1.1), encoded by fig|287.6656.peg.3231 or fig|287.6656.peg.4141 or fig|287.6656.peg.5978 or fig|287.6656.peg.5730 or fig|287.6656.peg.2928.
- H2O + NAD + 1-Naphthaldehyde <=> NADH + 2 H+ + 1-Naphthoic acid in the cytosol_0. rxn04727 (EC 1.2.1.-), encoded by fig|287.6656.peg.1967.
- H2O + NAD + 4-Hydroxymethylsalicylaldehyde <=> NADH + 2 H+ + 4-Hydroxymethylsalicylate in the cytosol_0. rxn04744 (EC 1.2.1.-), encoded by fig|287.6656.peg.1967.

Genes: fig|287.6656.peg.1967, fig|287.6656.peg.5730, fig|287.6656.peg.2928, fig|287.6656.peg.5978, fig|287.6656.peg.3231, fig|287.6656.peg.4141